Fatty acid biosynthesis in Polynucleobacter necessarius subsp. necessarius (strain STIR1)
Subsystem of Path2Models BMID000000140517, a genome-scale metabolic model of Polynucleobacter necessarius subsp. necessarius (strain STIR1). It holds 44 reactions and 13 genes.
The model assigns no subsystems; reactions are grouped by the KEGG pathway of their KEGG reaction, so a group may be only a fragment of its pathway. Arrows are two-way because the pipeline did not curate directions.

1. R07765, EC 1.3.1.93
   H(+) + NADH(2-) + (2E)-Octadecenoyl-[acp] ⇌ Octadecanoyl-[acyl-carrier protein] + NAD(+)  (intracellular)
   Genes: Pnec_1105

2. Acyl-[acyl-carrier-protein],hydrogen-donor:oxygen oxidoreductase, EC 1.14.19.2
   Oleoyl-[acyl-carrier protein] + 2 H2O + an oxidized electron acceptor ⇌ Octadecanoyl-[acyl-carrier protein] + AH2 + dioxygen  (intracellular)
   Genes: Pnec_1454

3. Hexadecanoyl-[acyl-carrier protein]:malonyl-CoA C-acyltransferase(decarboxylating, oxoacyl- and enoyl-reducing), EC 1.3.1.9, 2.3.1.86
   H(+) + NADH(2-) + trans-Hexadec-2-enoyl-[acp] ⇌ NAD(+) + palmitoyl-[acyl-carrier protein]  (intracellular)
   Genes: Pnec_1105

4. R07762, EC 2.3.1.179, 2.3.1.199, 2.3.1.41
   CO(2) + 3-Oxostearoyl-[acp] + holo-[acyl-carrier protein] ⇌ carboxyacetyl-[acyl-carrier protein] + palmitoyl-[acyl-carrier protein]  (intracellular)
   Genes: Pnec_0409

5. Hexadecanoyl-[acyl-carrier protein:malonyl-CoA C-acyltransferase(decarboxylating, oxoacyl- and enoyl-reducing and thioester-hydrolysing), EC 1.3.1.10, 2.3.1.85
   H(+) + trans-Hexadec-2-enoyl-[acp] + NADPH ⇌ NADP(+) + palmitoyl-[acyl-carrier protein]  (intracellular)
   Genes: Pnec_1105

6. R07763, EC 1.1.1.100
   H(+) + 3-Oxostearoyl-[acp] + NADPH ⇌ 3-Hydroxyoctadecanoyl-[acp] + NADP(+)  (intracellular)
   Genes: Pnec_0235 or Pnec_0407

7. R07764, EC 4.2.1.134
   H2O + (2E)-Octadecenoyl-[acp] ⇌ 3-Hydroxyoctadecanoyl-[acp]  (intracellular)
   Genes: Pnec_0518

8. (3R)-3-Hydroxypalmitoyl-[acyl-carrier-protein]:NADP+ oxidoreductase, EC 1.1.1.100, 2.3.1.85, 2.3.1.86
   H(+) + 3-oxopalmitoyl-[acyl-carrier protein] + NADPH ⇌ (3R)-3-Hydroxypalmitoyl-[acyl-carrier protein] + NADP(+)  (intracellular)
   Genes: Pnec_0235 or Pnec_0407

9. (3R)-3-Hydroxypalmitoyl-[acyl-carrier-protein] hydro-lyase, EC 2.3.1.85, 2.3.1.86, 4.2.1.59, 4.2.1.61
   H2O + trans-Hexadec-2-enoyl-[acp] ⇌ (3R)-3-Hydroxypalmitoyl-[acyl-carrier protein]  (intracellular)
   Genes: Pnec_0518

10. (3R)-3-Hydroxytetradecanoyl-[acyl-carrier-protein]:NADP+ oxidoreductase, EC 1.1.1.100, 2.3.1.85, 2.3.1.86
   H(+) + 3-Oxotetradecanoyl-[acp] + NADPH ⇌ (3R)-3-Hydroxytetradecanoyl-[acyl-carrier protein] + NADP(+)  (intracellular)
   Genes: Pnec_0235 or Pnec_0407

11. (3R)-3-Hydroxypalmitoyl-[acyl-carrier-protein] hydro-lyase, EC 2.3.1.85, 2.3.1.86, 4.2.1.59, 4.2.1.61
   H2O + trans-Tetradec-2-enoyl-[acp] ⇌ (3R)-3-Hydroxytetradecanoyl-[acyl-carrier protein]  (intracellular)
   Genes: Pnec_0518

12. (3R)-3-Hydroxydodecanoyl-[acyl-carrier-protein]:NADP+ oxidoreductase, EC 1.1.1.100, 2.3.1.85, 2.3.1.86
   H(+) + 3-Oxododecanoyl-[acp] + NADPH ⇌ (R)-3-Hydroxydodecanoyl-[acp] + NADP(+)  (intracellular)
   Genes: Pnec_0235 or Pnec_0407

13. (3R)-3-Hydroxybutanoyl-[acyl-carrier-protein] hydro-lyase, EC 2.3.1.85, 2.3.1.86, 4.2.1.58, 4.2.1.59, 4.2.1.60, 4.2.1.61
   H2O + trans-Dodec-2-enoyl-[acp] ⇌ (R)-3-Hydroxydodecanoyl-[acp]  (intracellular)
   Genes: Pnec_0518

14. (3R)-3-Hydroxydecanoyl-[acyl-carrier-protein]:NADP+ oxidoreductase, EC 1.1.1.100, 2.3.1.85, 2.3.1.86
   H(+) + 3-Oxodecanoyl-[acp] + NADPH ⇌ (3R)-3-Hydroxydecanoyl-[acyl-carrier protein] + NADP(+)  (intracellular)
   Genes: Pnec_0235 or Pnec_0407

15. (3R)-3-Hydroxybutanoyl-[acyl-carrier-protein] hydro-lyase, EC 2.3.1.85, 2.3.1.86, 4.2.1.58, 4.2.1.59, 4.2.1.60, 4.2.1.61
   H2O + trans-Dec-2-enoyl-[acp] ⇌ (3R)-3-Hydroxydecanoyl-[acyl-carrier protein]  (intracellular)
   Genes: Pnec_0518

16. (3R)-3-Hydroxyoctanoyl-[acyl-carrier-protein]:NADP+ oxidoreductase, EC 1.1.1.100, 2.3.1.85, 2.3.1.86
   H(+) + 3-Oxooctanoyl-[acp] + NADPH ⇌ (3R)-3-Hydroxyoctanoyl-[acyl-carrier protein] + NADP(+)  (intracellular)
   Genes: Pnec_0235 or Pnec_0407

17. (3R)-3-Hydroxybutanoyl-[acyl-carrier-protein] hydro-lyase, EC 2.3.1.85, 2.3.1.86, 4.2.1.58, 4.2.1.59, 4.2.1.61
   H2O + trans-Oct-2-enoyl-[acp] ⇌ (3R)-3-Hydroxyoctanoyl-[acyl-carrier protein]  (intracellular)
   Genes: Pnec_0518

18. (3R)-3-Hydroxyhexanoyl-[acyl-carrier-protein]:NADP+ oxidoreductase, EC 1.1.1.100, 2.3.1.85, 2.3.1.86
   H(+) + 3-Oxohexanoyl-[acp] + NADPH ⇌ (R)-3-Hydroxyhexanoyl-[acp] + NADP(+)  (intracellular)
   Genes: Pnec_0235 or Pnec_0407

19. (3R)-3-Hydroxybutanoyl-[acyl-carrier-protein] hydro-lyase, EC 2.3.1.85, 2.3.1.86, 4.2.1.58, 4.2.1.59
   H2O + trans-Hex-2-enoyl-[acp] ⇌ (R)-3-Hydroxyhexanoyl-[acp]  (intracellular)
   Genes: Pnec_0518

20. (3R)-3-Hydroxybutanoyl-[acyl-carrier protein]:NADP+ oxidoreductase, EC 1.1.1.100, 2.3.1.85, 2.3.1.86
   H(+) + acetoacetyl-[acyl-carrier protein] + NADPH ⇌ NADP(+) + (3R)-3-Hydroxybutanoyl-[acyl-carrier protein]  (intracellular)
   Genes: Pnec_0235 or Pnec_0407

21. (3R)-3-Hydroxybutanoyl-[acyl-carrier-protein] hydro-lyase, EC 4.2.1.58, 4.2.1.59
   H2O + But-2-enoyl-[acyl-carrier protein] ⇌ (3R)-3-Hydroxybutanoyl-[acyl-carrier protein]  (intracellular)
   Genes: Pnec_0518

22. Tetradecanoyl-[acyl-carrier protein]:malonyl-CoA C-acyltransferase(decarboxylating, oxoacyl- and enoyl-reducing and thioester-hydrolysing), EC 1.3.1.10, 2.3.1.85
   H(+) + trans-Tetradec-2-enoyl-[acp] + NADPH ⇌ NADP(+) + myristoyl-[acyl-carrier protein]  (intracellular)
   Genes: Pnec_1105

23. Tetradecanoyl-[acyl-carrier protein]:malonyl-[acyl-carrier-protein] C-acyltransferase (decarboxylating), EC 2.3.1.179, 2.3.1.180, 2.3.1.41, 2.3.1.85, 2.3.1.86
   CO(2) + 3-oxopalmitoyl-[acyl-carrier protein] + holo-[acyl-carrier protein] ⇌ carboxyacetyl-[acyl-carrier protein] + myristoyl-[acyl-carrier protein]  (intracellular)
   Genes: Pnec_0409

24. Acyl-[acyl-carrier-protein]:malonyl-[acyl-carrier-protein] C-acyltransferase (decarboxylating), EC 2.3.1.179, 2.3.1.180, 2.3.1.41, 2.3.1.85, 2.3.1.86
   acetyl-[acyl-carrier protein] + carboxyacetyl-[acyl-carrier protein] ⇌ acetoacetyl-[acyl-carrier protein] + CO(2) + holo-[acyl-carrier protein]  (intracellular)
   Genes: Pnec_0405 or Pnec_0409

25. acetyl-CoA:[acyl-carrier-protein] S-acetyltransferase, EC 2.3.1.179, 2.3.1.180, 2.3.1.38, 2.3.1.41, 2.3.1.85, 2.3.1.86
   CoA + acetyl-[acyl-carrier protein] ⇌ acetyl-CoA(4-) + holo-[acyl-carrier protein]  (intracellular)
   Genes: Pnec_0405

26. dodecanoyl-[acyl-carrier-protein]:malonyl-[acyl-carrier-protein] C-acyltransferase (decarboxylating), EC 2.3.1.179, 2.3.1.180, 2.3.1.41, 2.3.1.85, 2.3.1.86
   CO(2) + 3-Oxotetradecanoyl-[acp] + holo-[acyl-carrier protein] ⇌ carboxyacetyl-[acyl-carrier protein] + a dodecanoyl-[acp]  (intracellular)
   Genes: Pnec_0409

27. Dodecanoyl-[acyl-carrier protein]:malonyl-CoA C-acyltransferase(decarboxylating, oxoacyl- and enoyl-reducing), EC 1.3.1.9, 2.3.1.86
   H(+) + NADH(2-) + trans-Dodec-2-enoyl-[acp] ⇌ a dodecanoyl-[acp] + NAD(+)  (intracellular)
   Genes: Pnec_1105

28. Dodecanoyl-[acyl-carrier protein]: malonyl-CoA C-acyltransferase(decarboxylating, oxoacyl- and enoyl-reducing and thioester-hydrolysing), EC 1.3.1.10, 2.3.1.85
   H(+) + trans-Dodec-2-enoyl-[acp] + NADPH ⇌ NADP(+) + a dodecanoyl-[acp]  (intracellular)
   Genes: Pnec_1105

29. Decanoyl-[acyl-carrier protein]:malonyl-CoA C-acyltransferase(decarboxylating, oxoacyl- and enoyl-reducing and thioester-hydrolysing), EC 1.3.1.10, 2.3.1.85
   H(+) + trans-Dec-2-enoyl-[acp] + NADPH ⇌ decanoyl-[acyl-carrier protein] + NADP(+)  (intracellular)
   Genes: Pnec_1105

30. Decanoyl-[acyl-carrier protein]:malonyl-[acyl-carrier-protein] C-acyltransferase (decarboxylating), EC 2.3.1.179, 2.3.1.180, 2.3.1.41, 2.3.1.85, 2.3.1.86
   CO(2) + 3-Oxododecanoyl-[acp] + holo-[acyl-carrier protein] ⇌ decanoyl-[acyl-carrier protein] + carboxyacetyl-[acyl-carrier protein]  (intracellular)
   Genes: Pnec_0409

31. Decanoyl-[acyl-carrier protein]:malonyl-CoA C-acyltransferase(decarboxylating, oxoacyl- and enoyl-reducing), EC 1.3.1.9, 2.3.1.86
   H(+) + NADH(2-) + trans-Dec-2-enoyl-[acp] ⇌ decanoyl-[acyl-carrier protein] + NAD(+)  (intracellular)
   Genes: Pnec_1105

32. Tetradecanoyl-[acyl-carrier protein]:malonyl-CoA C-acyltransferase(decarboxylating, oxoacyl- and enoyl-reducing), EC 1.3.1.9, 2.3.1.86
   H(+) + NADH(2-) + trans-Tetradec-2-enoyl-[acp] ⇌ myristoyl-[acyl-carrier protein] + NAD(+)  (intracellular)
   Genes: Pnec_1105

33. Octanoyl-[acyl-carrier protein]:malonyl-CoA C-acyltransferase(decarboxylating, oxoacyl- and enoyl-reducing), EC 1.3.1.9, 2.3.1.86
   H(+) + NADH(2-) + trans-Oct-2-enoyl-[acp] ⇌ NAD(+) + octanoyl-[acyl-carrier protein]  (intracellular)
   Genes: Pnec_1105

34. Hexanoyl-[acyl-carrier protein]:malonyl-CoA C-acyltransferase(decarboxylating, oxoacyl- and enoyl-reducing), EC 1.3.1.9, 2.3.1.86
   H(+) + NADH(2-) + trans-Hex-2-enoyl-[acp] ⇌ Hexanoyl-[acp] + NAD(+)  (intracellular)
   Genes: Pnec_1105

35. hexanoyl-[acyl-carrier protein]:malonyl-[acyl-carrier-protein] C-acyltransferase (decarboxylating), EC 2.3.1.179, 2.3.1.180, 2.3.1.41, 2.3.1.85, 2.3.1.86
   CO(2) + 3-Oxooctanoyl-[acp] + holo-[acyl-carrier protein] ⇌ carboxyacetyl-[acyl-carrier protein] + Hexanoyl-[acp]  (intracellular)
   Genes: Pnec_0409

36. Hexanoyl-[acyl-carrier protein]:oxoacyl- and enoyl-reducing and thioester-hydrolysing), EC 1.3.1.10, 2.3.1.85
   H(+) + trans-Hex-2-enoyl-[acp] + NADPH ⇌ Hexanoyl-[acp] + NADP(+)  (intracellular)
   Genes: Pnec_1105

37. Octanoyl-[acyl-carrier protein]:malonyl-CoA C-acyltransferase(decarboxylating, oxoacyl- and enoyl-reducing and thioester-hydrolysing), EC 1.3.1.10, 2.3.1.85
   H(+) + trans-Oct-2-enoyl-[acp] + NADPH ⇌ NADP(+) + octanoyl-[acyl-carrier protein]  (intracellular)
   Genes: Pnec_1105

38. Butyryl-[acyl-carrier protein]:malonyl-CoA C-acyltransferase(decarboxylating, oxoacyl- and enoyl-reducing and thioester-hydrolysing), EC 1.3.1.10
   H(+) + But-2-enoyl-[acyl-carrier protein] + NADPH ⇌ Butyryl-[acp] + NADP(+)  (intracellular)
   Genes: Pnec_1105

39. butyryl-[acyl-carrier protein]:malonyl-[acyl-carrier-protein] C-acyltransferase (decarboxylating), EC 2.3.1.179, 2.3.1.180, 2.3.1.41, 2.3.1.85, 2.3.1.86
   CO(2) + 3-Oxohexanoyl-[acp] + holo-[acyl-carrier protein] ⇌ carboxyacetyl-[acyl-carrier protein] + Butyryl-[acp]  (intracellular)
   Genes: Pnec_0409

40. Butyryl-[acyl-carrier protein]:malonyl-CoA C-acyltransferase(decarboxylating, oxoacyl- and enoyl-reducing), EC 1.3.1.9, 2.3.1.86
   H(+) + NADH(2-) + But-2-enoyl-[acyl-carrier protein] ⇌ Butyryl-[acp] + NAD(+)  (intracellular)
   Genes: Pnec_1105

41. Octanoyl-[acyl-carrier protein]:malonyl-[acyl-carrier-protein] C-acyltransferase (decarboxylating), EC 2.3.1.179, 2.3.1.180, 2.3.1.41, 2.3.1.85, 2.3.1.86
   CO(2) + 3-Oxodecanoyl-[acp] + holo-[acyl-carrier protein] ⇌ carboxyacetyl-[acyl-carrier protein] + octanoyl-[acyl-carrier protein]  (intracellular)
   Genes: Pnec_0409

42. Malonyl-CoA:[acyl-carrier-protein] S-malonyltransferase, EC 2.3.1.0, 2.3.1.39, 2.3.1.85, 2.3.1.86
   CoA + carboxyacetyl-[acyl-carrier protein] ⇌ malonyl-CoA(5-) + holo-[acyl-carrier protein]  (intracellular)
   Genes: Pnec_0406

43. Acetyl-CoA:carbon-dioxide ligase (ADP-forming), EC 6.4.1.2
   H(+) + malonyl-CoA(5-) + ADP + phosphate ⇌ acetyl-CoA(4-) + ATP + bicarbonate  (intracellular)
   Genes: Pnec_0229 or Pnec_0230 or Pnec_0978 or Pnec_1047

44. Palmitate:CoA ligase (AMP-forming), EC 6.2.1.12, 6.2.1.3
   diphosphate(3-) + AMP + palmitoyl-CoA ⇌ palmitate + CoA + ATP  (intracellular)
   Genes: Pnec_0959

Genes: Pnec_1105, Pnec_0518, Pnec_0409, Pnec_0235, Pnec_0407, Pnec_0405, Pnec_0406, Pnec_0959, Pnec_0229, Pnec_0230, Pnec_0978, Pnec_1047, Pnec_1454